One subsystem of AGORA2 Actinomyces sp ph3, a genome-scale metabolic model of Actinomyces sp ph3, version 2.01: 54 reactions and 31 genes.

1. Adenylate Kinase, EC 2.7.4.3
   AMP + ATP <=> 2 ADP  (cytosol)
   Genes: HGAS_RS03320
   Rhea 12976; KEGG R00127; MetaNetX MNXR95450

2. adenylate kinase (Inorganic triphosphate), EC 2.7.4.3
   AMP + triphosphate(5-) <=> ADP + Diphosphate  (cytosol)
   Genes: HGAS_RS03320
   MetaNetX MNXR480

3. Adenylate Cyclase, EC 4.6.1.1
   ATP => 3,5-cyclic AMP(1-) + Diphosphate  (cytosol)
   Genes: HGAS_RS01815
   Rhea 15392; KEGG R00089; MetaNetX MNXR95444

4. ADPribose Diphosphatase, EC 3.6.1.13
   ADPribose + H2O => AMP + 2 H+ + alpha-D-Ribose 5-phosphate  (cytosol)
   Genes: HGAS_RS00040
   MetaNetX MNXR95480

5. Ap4A Hydrolase, Asymmetrically, EC 3.6.1.17
   P(1),P(4)-bis(5-adenosyl) tetraphosphate(4-) + H2O => AMP + ATP + 2 H+  (cytosol)
   Genes: HGAS_RS04635

6. 3, 5-Bisphosphate Nucleotidase, EC 3.1.3.7, 3.1.3.97
   H2O + adenosine 3,5-bismonophosphate(4-) => AMP + phosphate  (cytosol)
   Rhea 10043; KEGG R00188; MetaNetX MNXR96321

7. Cytidylate Kinase (CMP), EC 2.7.4.14, 2.7.4.25
   ATP + CMP <=> ADP + CDP  (cytosol)
   Genes: HGAS_RS00495
   Rhea 11603; KEGG R00512; MetaNetX MNXR97047

8. Nucleoside-Diphosphate Kinase (ATP:CDP), EC 2.7.4.6
   ATP + CDP <=> ADP + CTP  (cytosol)
   Genes: HGAS_RS04465
   Rhea 25240; KEGG R00570; MetaNetX MNXR101936

9. ribonucleoside-triphosphate reductase (CTP), EC 1.17.4.2
   CTP + Reduced thioredoxin => dCTP + H2O + Oxidized thioredoxin  (cytosol)
   Genes: HGAS_RS04980
   KEGG R02022; MetaNetX MNXR104076

10. Nucleoside-Diphosphate Kinase (ATP:dCDP), EC 2.7.4.6
   ATP + dCDP <=> ADP + dCTP  (cytosol)
   Genes: HGAS_RS04465
   Rhea 27681; KEGG R02326; MetaNetX MNXR101939

11. Ribonucleoside-Diphosphate Reductase (CDP), EC 1.17.4.1
   CDP + Reduced thioredoxin => dCDP + H2O + Oxidized thioredoxin  (cytosol)
   Genes: HGAS_RS04165 and HGAS_RS04170 and HGAS_RS04230
   KEGG R02024; MetaNetX MNXR104064

12. Cytidylate Kinase (dCMP), EC 2.7.4.13, 2.7.4.14, 2.7.4.25
   ATP + dCMP <=> ADP + dCDP  (cytosol)
   Genes: HGAS_RS00495
   Rhea 25097; KEGG R01665; MetaNetX MNXR97053

13. Deoxyguanylate Kinase (dGMP:ATP), EC 2.7.4.12, 2.7.4.13, 2.7.4.8
   ATP + dGMP <=> ADP + dGDP  (cytosol)
   Genes: HGAS_RS00645
   Rhea 12700; KEGG R02090; MetaNetX MNXR97320

14. Nucleoside-Diphosphate Kinase (ATP:dGDP), EC 2.7.4.6
   ATP + dGDP <=> ADP + dGTP  (cytosol)
   Genes: HGAS_RS04465
   Rhea 27693; KEGG R01857; MetaNetX MNXR96118

15. Deoxyuridine Phosphorylase, EC 2.4.2.1, 2.4.2.2, 2.4.2.3, 2.4.2.4
   Deoxyuridine + phosphate <=> 2-Deoxy-D-ribose 1-phosphate + uracil  (cytosol)
   Genes: (HGAS_RS02300 or HGAS_RS07905) or HGAS_RS07910
   Rhea 22827; KEGG R02484; MetaNetX MNXR97818

16. Inosine hydrolase, EC 3.2.2.8
   H2O + Inosine => Hypoxanthine + D-ribose  (cytosol)
   Genes: HGAS_RS02425
   MetaNetX MNXR69281

17. Nucleoside-Diphosphate Kinase (ATP:GDP), EC 2.7.4.6
   ATP + GDP <=> ADP + GTP  (cytosol)
   Genes: HGAS_RS04465
   Rhea 27689; KEGG R00330; MetaNetX MNXR96119

18. Nucleoside-Diphosphate Kinase (ATP:UDP), EC 2.7.4.6
   ATP + UDP <=> ADP + UTP  (cytosol)
   Genes: HGAS_RS04465
   Rhea 25101; KEGG R00156; MetaNetX MNXR101935

19. CTP Synthase (NH3), EC 6.3.4.2
   ATP + Ammonium + UTP => ADP + CTP + 2 H+ + phosphate  (cytosol)
   Genes: HGAS_RS04545
   Rhea 16600; KEGG R00571; MetaNetX MNXR96944

20. ribonucleoside-triphosphate reductase (UTP), EC 1.17.4.2
   Reduced thioredoxin + UTP => dUTP + H2O + Oxidized thioredoxin  (cytosol)
   Genes: HGAS_RS04980
   KEGG R02023; MetaNetX MNXR104079

21. Nucleoside-Diphosphate Kinase (ATP:dUDP), EC 2.7.4.6
   ATP + dUDP <=> ADP + dUTP  (cytosol)
   Genes: HGAS_RS04465
   Rhea 28585; KEGG R02331; MetaNetX MNXR101938

22. Nucleoside-Diphosphate Kinase (ATP:IDP), EC 2.7.4.6
   ATP + IDP(3-) <=> ADP + ITP(3-)  (cytosol)
   Genes: HGAS_RS04465
   Rhea 30350; KEGG R00722; MetaNetX MNXR101941

23. Nucleoside Triphosphate Pyrophosphorylase (ITP), EC 3.6.1.-, 3.6.1.8, 3.6.1.9
   H2O + ITP(3-) => H+ + IMP + Diphosphate  (cytosol)
   Genes: HGAS_RS02020
   Rhea 29402; KEGG R00720; MetaNetX MNXR102056

24. Adenylosuccinate Synthase, EC 6.3.4.4
   L-aspartate + GTP + IMP => N6-(1,2-Dicarboxyethyl)-AMP + GDP + 2 H+ + phosphate  (cytosol)
   Genes: HGAS_RS05520
   Rhea 15756; KEGG R01135; MetaNetX MNXR95495

25. IMP Dehydrogenase, EC 1.1.1.205
   H2O + IMP + NAD+ => H+ + NADH + Xanthosine 5-phosphate  (cytosol)
   Genes: HGAS_RS03135 or HGAS_RS03120
   Rhea 11711; KEGG R01130; MetaNetX MNXR100830

26. GMP Synthase, EC 6.3.5.2
   ATP + L-glutamine + H2O + Xanthosine 5-phosphate => AMP + L-glutamate + GMP + 2 H+ + Diphosphate  (cytosol)
   Genes: HGAS_RS08185 or HGAS_RS08185
   Rhea 11683; KEGG R01231; MetaNetX MNXR100384

27. Guanylate Kinase (GMP:ATP), EC 2.7.4.8
   ATP + GMP <=> ADP + GDP  (cytosol)
   Genes: HGAS_RS00645
   Rhea 20783; KEGG R00332; MetaNetX MNXR100144

28. guanylate kinase (GMPdATP), EC 2.7.4.8
   dATP + GMP <=> dADP + GDP  (cytosol)
   Genes: HGAS_RS00645
   MetaNetX MNXR69139

29. Nucleoside-Diphosphate Kinase (ATP:dADP), EC 2.7.4.6
   ATP + dADP <=> ADP + dATP  (cytosol)
   Genes: HGAS_RS04465
   Rhea 27677; KEGG R01137; MetaNetX MNXR101940

30. ATP:AMP Phosphotransferase Ec:2.7.4.11
   ATP + dAMP(2-) <=> ADP + dADP  (cytosol)
   Genes: HGAS_RS03320
   MetaNetX MNXR68634

31. 5-Nucleotidase (GMP), EC 3.1.3.5
   GMP + H2O => Guanosine + phosphate  (cytosol)
   Genes: (HGAS_RS07945 or HGAS_RS07940) or HGAS_RS02930
   Rhea 27717; KEGG R01227; MetaNetX MNXR100381

32. Guanosine ribohydrolase, EC 3.2.2.1
   Guanosine + H2O => Guanine + D-ribose  (cytosol)
   Genes: HGAS_RS02425
   MetaNetX MNXR69180

33. 5-Nucleotidase (XMP), EC 3.1.3.5
   H2O + Xanthosine 5-phosphate => phosphate + xanthosine  (cytosol)
   Genes: (HGAS_RS07945 or HGAS_RS07940) or HGAS_RS02930
   Rhea 28533; KEGG R02719; MetaNetX MNXR102029

34. Purine-Nucleoside Phosphorylase (Xanthosine), EC 2.4.2.-, 2.4.2.1
   phosphate + xanthosine <=> alpha-D-Ribose 1-phosphate + Xanthine  (cytosol)
   Genes: HGAS_RS07905 or HGAS_RS02300
   Rhea 27641; KEGG R02297; MetaNetX MNXR103349

35. Purine-Nucleoside Phosphorylase (Adenosine), EC 2.4.2.1
   Adenosine + phosphate <=> Adenine + alpha-D-Ribose 1-phosphate  (cytosol)
   Genes: HGAS_RS02300 or HGAS_RS07905
   Rhea 27645; KEGG R01561; MetaNetX MNXR103343

36. Xanthosine hydrolase, EC 3.2.2.8
   H2O + xanthosine => D-ribose + Xanthine  (cytosol)
   Genes: HGAS_RS02425
   MetaNetX MNXR70077

37. 5-Nucleotidase (dAMP), EC 3.1.3.5, 3.1.3.89
   dAMP(2-) + H2O => 2-deoxyadenosine + phosphate  (cytosol)
   Genes: (HGAS_RS07940 or HGAS_RS07945) or HGAS_RS02930
   Rhea 29374; KEGG R02088; MetaNetX MNXR102036

38. Deoxyadenosine Deaminase, EC 3.5.4.4
   2-deoxyadenosine + H2O + H+ => Deoxyinosine + Ammonium  (cytosol)
   Genes: HGAS_RS06185
   Rhea 28193; KEGG R02556; MetaNetX MNXR97076

39. 5-Nucleotidase (AMP), EC 3.1.3.5
   AMP + H2O => Adenosine + phosphate  (cytosol)
   Genes: HGAS_RS07940 or HGAS_RS07945
   Rhea 29378; KEGG R00183; MetaNetX MNXR102037

40. 5-Nucleotidase (dGMP), EC 3.1.3.5, 3.1.3.89
   dGMP + H2O => Deoxyguanosine + phosphate  (cytosol)
   Genes: (HGAS_RS07945 or HGAS_RS07940) or HGAS_RS02930
   Rhea 29382; KEGG R01968; MetaNetX MNXR102038

41. nucleoside-triphosphatase (GTP), EC 3.6.1.15, 3.6.1.5, 3.6.5.1
   GTP + H2O => GDP + H+ + phosphate  (cytosol)
   Genes: HGAS_RS01595

42. Nucleoside Triphosphate Pyrophosphorylase (dITP), EC 3.6.1.-, 3.6.1.66
   dITP(4-) + H2O => 2-deoxyinosine 5-phosphate(2-) + H+ + Diphosphate  (cytosol)
   Genes: HGAS_RS02020
   Rhea 28345; KEGG R03531; MetaNetX MNXR102050

43. Nucleoside Triphosphate Pyrophosphorylase (XTP), EC 3.6.1.19
   H2O + XTP => H+ + Diphosphate + Xanthosine 5-phosphate  (cytosol)
   Genes: HGAS_RS02020
   MetaNetX MNXR3896

44. guanosine-3,5-bis(diphosphate) 3-diphosphatase, EC 3.1.7.2
   H2O + Guanosine 3,5-bis(diphosphate) => GDP + Diphosphate  (cytosol)
   Genes: HGAS_RS00220
   MetaNetX MNXR69771

45. Ribonucleoside-Diphosphate Reductase (ADP), EC 1.17.4.1
   ADP + Reduced thioredoxin => dADP + H2O + Oxidized thioredoxin  (cytosol)
   Genes: HGAS_RS04165 and HGAS_RS04230 and HGAS_RS04170
   KEGG R02017; MetaNetX MNXR104060

46. Ribonucleoside-Diphosphate Reductase (GDP), EC 1.17.4.1
   GDP + Reduced thioredoxin => dGDP + H2O + Oxidized thioredoxin  (cytosol)
   Genes: (HGAS_RS04230 and HGAS_RS04170 and HGAS_RS04165) or HGAS_RS05080
   KEGG R02019; MetaNetX MNXR104062

47. Ribonucleoside-Diphosphate Reductase (UDP), EC 1.17.4.1
   Reduced thioredoxin + UDP => dUDP + H2O + Oxidized thioredoxin  (cytosol)
   Genes: HGAS_RS04230 and HGAS_RS04170 and HGAS_RS04165
   KEGG R02018; MetaNetX MNXR104066

48. ATP:dUMP Phosphotransferase, EC 3.2.1.18
   ATP + dUMP <=> ADP + dUDP  (cytosol)
   Genes: HGAS_RS05255
   MetaNetX MNXR70065

49. ribonucleoside-triphosphate reductase (ATP), EC 1.17.4.2
   ATP + Reduced thioredoxin => dATP + H2O + Oxidized thioredoxin  (cytosol)
   Genes: HGAS_RS04980
   KEGG R02014; MetaNetX MNXR104070

50. ribonucleoside-triphosphate reductase (GTP), EC 1.17.4.2
   GTP + Reduced thioredoxin => dGTP + H2O + Oxidized thioredoxin  (cytosol)
   Genes: HGAS_RS04980
   KEGG R02020; MetaNetX MNXR104073

51. Thymidylate Synthase, EC 2.1.1.45
   dUMP + 5,10-Methylenetetrahydrofolate => 7,8-Dihydrofolate + dTMP  (cytosol)
   Genes: HGAS_RS01960
   KEGG R02101; MetaNetX MNXR104889

52. DTMP Kinase, EC 2.7.4.12, 2.7.4.13, 2.7.4.9
   ATP + dTMP => ADP + dTDP  (cytosol)
   Genes: HGAS_RS05255
   Rhea 13520; KEGG R02094; MetaNetX MNXR97804

53. Nucleoside-Diphosphate Kinase (ATP:dTDP), EC 2.7.4.6
   ATP + dTDP <=> ADP + dTTP  (cytosol)
   Genes: HGAS_RS04465
   Rhea 27685; KEGG R02093; MetaNetX MNXR101937

54. UMP Kinase, EC 2.7.4.14, 2.7.4.22, 2.7.4.4
   ATP + UMP <=> ADP + UDP  (cytosol)
   Genes: HGAS_RS06810
   KEGG R00158; MetaNetX MNXR105118

Subsystem: Nucleotide interconversion